SRR9206372.asm1 (Gibbons-Lab/2021_microbiome_course_data): Iron uptake and metabolism
Organism: an organism or community that the file does not name
6 reactions and 4 genes.
The model file names no subsystems; reactions are grouped by the subsystem or pathway that their identifiers have in BiGG, VMH, KEGG or MetaCyc, so a group may be only a fragment of its pathway.

1. Iron transport from ferric dicitrate via ABC system  periplasm
   ATP [cytosol] + Fe(III)dicitrate [periplasm] + H2O [cytosol] -> ADP [cytosol] + Fe(III)dicitrate [cytosol] + H+ [cytosol] + Phosphate [cytosol]
   Genes: k141_48_193 or (k141_43_274 and k141_43_275)

2. Ferric dicitrate chelation
   2 Citrate + Iron (Fe3+) <-> Fe(III)dicitrate  (cytosol)
   Genes: none (spontaneous)

3. Ferrypioverdine  Pputida specific  Ton dependent transport
   Ferrypyoverdine P putida KT2440 specific [extracellular space] + H+ [periplasm] -> Ferrypyoverdine P putida KT2440 specific [periplasm] + H+ [cytosol]

4. Ferrypyoverdine  dissociation reduction  Pputida specific
   2 Ferrypyoverdine P putida KT2440 specific + Reduced pyrroloquinoline-quinone <-> 2 Fe2+ + 2 H+ + Pyrroloquinoline-quinone + 2 Pyoverdine P putida specific  (periplasm)

5. Pyoverdine export system
   ATP [cytosol] + H2O [cytosol] + Pyoverdine P putida specific [periplasm] -> ADP [cytosol] + H+ [cytosol] + Phosphate [cytosol] + Pyoverdine P putida specific [extracellular space]
   Genes: k141_48_8

6. Ferripyoverdine complex formation  P putida KT2440 specific
   Iron (Fe3+) + Pyoverdine P putida specific <-> Ferrypyoverdine P putida KT2440 specific  (extracellular space)
   Genes: none (spontaneous)